One subsystem of SRR9220337.asm1 (Gibbons-Lab/2021_microbiome_course_data), a genome-scale metabolic model of an organism or community that the file does not name: 30 reactions and 34 genes.
The model file names no subsystems; reactions are grouped by the subsystem or pathway that their identifiers have in BiGG, VMH, KEGG or MetaCyc, so a group may be only a fragment of its pathway.

1. Phosphoribosylaminoimidazole carboxylase (mutase rxn), EC 5.4.99.18
   5-amino-1-(5-phospho-D-ribosyl)imidazole-4-carboxylate <=> 5-phosphoribosyl-5-carboxyaminoimidazole  (cytosol)
   Genes: k141_843_13

2. Aspartate carbamoyltransferase, EC 2.1.3.2
   L-Aspartate + Carbamoyl phosphate => N-Carbamoyl-L-aspartate + H+ + Phosphate  (cytosol)
   Genes: k141_558_113 or k141_624_18 or (k141_558_112 and k141_558_113)

3. Dihydroorotase, EC 3.5.2.3
   (S)-Dihydroorotate + H2O <=> N-Carbamoyl-L-aspartate + H+  (cytosol)
   Genes: k141_134_2 or k141_558_113 or k141_558_168 or k141_722_73

4. CTP synthase (glutamine), EC 6.3.4.2
   ATP + L-Glutamine + H2O + UTP => ADP + CTP + L-Glutamate + 2 H+ + Phosphate  (cytosol)
   Genes: k141_551_19

5. Dihydoorotic acid dehydrogenase (quinone8)
   (S)-Dihydroorotate + Ubiquinone-8 => Orotate + Ubiquinol-8  (cytosol)
   Genes: k141_16_8

6. Orotate phosphoribosyltransferase, EC 2.4.2.10
   Orotidine 5'-phosphate + Diphosphate <=> Orotate + 5-Phospho-alpha-D-ribose 1-diphosphate  (cytosol)
   Genes: k141_285_99

7. Glutamine phosphoribosyldiphosphate amidotransferase, EC 2.4.2.14
   L-Glutamine + H2O + 5-Phospho-alpha-D-ribose 1-diphosphate => L-Glutamate + Diphosphate + 5-Phospho-beta-D-ribosylamine  (cytosol)
   Genes: k141_466_132

8. Phosphoribosylglycinamide synthase, EC 6.3.4.13
   ATP + Glycine + 5-Phospho-beta-D-ribosylamine <=> ADP + N1-(5-Phospho-D-ribosyl)glycinamide + H+ + Phosphate  (cytosol)
   Genes: k141_834_2

9. Phosphoribosylglycinamide formyltransferase, EC 2.1.2.2
   10-Formyltetrahydrofolate + N1-(5-Phospho-D-ribosyl)glycinamide <=> N2-Formyl-N1-(5-phospho-D-ribosyl)glycinamide + H+ + 5,6,7,8-Tetrahydrofolate  (cytosol)
   Genes: k141_113_59 or k141_232_89 or k141_834_2

10. Phosphoribosylformylglycinamidine synthase, EC 6.3.5.3
   ATP + N2-Formyl-N1-(5-phospho-D-ribosyl)glycinamide + L-Glutamine + H2O => ADP + 2-(Formamido)-N1-(5-phospho-D-ribosyl)acetamidine + L-Glutamate + 2 H+ + Phosphate  (cytosol)
   Genes: k141_232_31

11. Phosphoribosylaminoimidazole synthase, EC 6.3.3.1
   ATP + 2-(Formamido)-N1-(5-phospho-D-ribosyl)acetamidine => ADP + 5-amino-1-(5-phospho-D-ribosyl)imidazole + H+ + Phosphate  (cytosol)
   Genes: k141_232_90 or k141_834_2

12. Phosphoribosylaminoimidazole carboxylase, EC 6.3.4.18
   5-amino-1-(5-phospho-D-ribosyl)imidazole + ATP + Bicarbonate => 5-phosphoribosyl-5-carboxyaminoimidazole + ADP + H+ + Phosphate  (cytosol)
   Genes: k141_843_14

13. Phosphoribosylaminoimidazolecarboxamide formyltransferase, EC 2.1.2.3
   10-Formyltetrahydrofolate + 5-Amino-1-(5-Phospho-D-ribosyl)imidazole-4-carboxamide <=> 5-Formamido-1-(5-phospho-D-ribosyl)imidazole-4-carboxamide + 5,6,7,8-Tetrahydrofolate  (cytosol)
   Genes: k141_834_1

14. IMP cyclohydrolase, EC 2.1.2.3, 3.5.4.10
   H2O + IMP <=> 5-Formamido-1-(5-phospho-D-ribosyl)imidazole-4-carboxamide  (cytosol)
   Genes: k141_834_1

15. GAR transformylase-T, EC 2.1.2.-
   ATP + Formate + N1-(5-Phospho-D-ribosyl)glycinamide => ADP + N2-Formyl-N1-(5-phospho-D-ribosyl)glycinamide + H+ + Phosphate  (cytosol)
   Genes: k141_113_59 or k141_232_89

16. Dihydroorotic acid (menaquinone-8)
   (S)-Dihydroorotate + Menaquinone 8 => Menaquinol 8 + Orotate  (cytosol)
   Genes: k141_16_8

17. Dihydoorotic acid dehydrogenase  irreversible, EC 1.3.99.11
   (S)-Dihydroorotate + O2 => Hydrogen peroxide + Orotate  (cytosol)
   Genes: k141_16_8 or k141_524_37

18. Orotidine-5'-phosphate decarboxylase, EC 4.1.1.23
   H+ + Orotidine 5'-phosphate => CO2 + UMP  (cytosol)
   Genes: k141_285_99 or k141_338_110

19. Phosphoribosylaminoimidazolesuccinocarboxamide synthase, EC 6.3.2.6
   5-amino-1-(5-phospho-D-ribosyl)imidazole-4-carboxylate + L-Aspartate + ATP => (S)-2-[5-Amino-1-(5-phospho-D-ribosyl)imidazole-4-carboxamido]succinate + ADP + H+ + Phosphate  (cytosol)
   Genes: k141_232_115

20. Adenylosuccinate lyase, EC 4.3.2.2
   (S)-2-[5-Amino-1-(5-phospho-D-ribosyl)imidazole-4-carboxamido]succinate <=> 5-Amino-1-(5-Phospho-D-ribosyl)imidazole-4-carboxamide + Fumarate  (cytosol)
   Genes: k141_722_7

21. Adenylsuccinate lyase, EC 4.3.2.2
   N6-(1,2-Dicarboxyethyl)-AMP <=> AMP + Fumarate  (cytosol)
   Genes: k141_722_7

22. Fumarate dependent DHORD, EC 1.3.98.1
   (S)-Dihydroorotate + Fumarate => Orotate + Succinate  (cytosol)
   Genes: k141_16_8

23. Pseudouridine kinase
   ATP + Pseudouridine => ADP + H+ + Pseudouridine 5 phosphate  (cytosol)
   Genes: k141_524_56

24. YUMP synthetase
   Alpha-D-Ribose 5-phosphate + Uracil <=> H2O + Pseudouridine 5 phosphate  (cytosol)
   Genes: k141_289_100 or k141_524_55 or k141_624_41 or (k141_248_12 and k141_466_8 and k141_97_26)

25. Adenylosuccinate synthase, EC 6.3.4.4
   L-Aspartate + GTP + IMP => N6-(1,2-Dicarboxyethyl)-AMP + GDP + 2 H+ + Phosphate  (cytosol)
   Genes: k141_558_42

26. Guanylate kinase  GMPdATP, EC 2.7.4.8
   DATP + GMP <=> DADP + GDP  (cytosol)
   Genes: k141_285_73

27. GMP reductase, EC 1.7.1.7
   GMP + 2 H+ + NADPH => IMP + NADP+ + Ammonium  (cytosol)
   Genes: k141_624_85

28. IMP dehydrogenase, EC 1.1.1.205
   H2O + IMP + NAD+ => H+ + NADH + Xanthosine 5'-phosphate  (cytosol)
   Genes: k141_232_80

29. GMP synthase, EC 6.3.5.2
   ATP + Ammonium + Xanthosine 5'-phosphate => AMP + GMP + 2 H+ + Diphosphate  (cytosol)
   Genes: k141_232_81

30. GMP synthase, EC 6.3.5.2
   ATP + L-Glutamine + H2O + Xanthosine 5'-phosphate => AMP + L-Glutamate + GMP + 2 H+ + Diphosphate  (cytosol)
   Genes: k141_232_81

Subsystem: Purine and Pyrimidine Biosynthesis